# Cardiolipin Biosynthesis CL(18:1(11Z)/18:1(11Z)/22:5(7Z,10Z,13Z,16Z,19Z)/16:1(9Z)) (SMP0094057, PW095078)

Organism: Rattus norvegicus
Category: Metabolic

## Summary
Cardiolipin (CL) is an important component of the inner mitochondrial membrane where it constitutes about 20% of the total lipid composition. It is essential for the optimal function of numerous enzymes that are involved in mitochondrial energy metabolism (Wikipedia). Cardiolipin biosynthesis occurs mainly in the mitochondria, but there also exists an alternative synthesis route for CDP-diacylglycerol that takes place in the endoplasmic reticulum. This second route may supplement this pathway. All membrane-localized enzymes are coloured dark green in the image. First, dihydroxyacetone phosphate (or glycerone phosphate) from glycolysis is used by the cytosolic enzyme glycerol-3-phosphate dehydrogenase [NAD(+)] to synthesize sn-glycerol 3-phosphate. Second, the mitochondrial outer membrane enzyme glycerol-3-phosphate acyltransferase esterifies an acyl-group to the sn-1 position of sn-glycerol 3-phosphate to form 1-acyl-sn-glycerol 3-phosphate (lysophosphatidic acid or LPA). Third, the enzyme 1-acyl-sn-glycerol-3-phosphate acyltransferase converts LPA into phosphatidic acid (PA or 1,2-diacyl-sn-glycerol 3-phosphate) by esterifying an acyl-group to the sn-2 position of the glycerol backbone. PA is then transferred to the inner mitochondrial membrane to continue cardiolipin synthesis. Fourth, magnesium-dependent phosphatidate cytidylyltransferase catalyzes the conversion of PA into CDP-diacylglycerol. Fifth, CDP-diacylglycerol--glycerol-3-phosphate 3-phosphatidyltransferase synthesizes phosphatidylglycerophosphate (PGP). Sixth, phosphatidylglycerophosphatase and protein-tyrosine phosphatase dephosphorylates PGP to form phosphatidylglycerol (PG). Last, cardiolipin synthase catalyzes the synthesis of cardiolipin by transferring a phosphatidyl group from a second CDP-diacylglycerol to PG. It requires a divalent metal cation cofactor.

## Reactions and transport
1. NADH + Dihydroxyacetone phosphate + Hydrogen Ion => NAD + Glycerol 3-phosphate; enzyme: Glycerol-3-phosphate dehydrogenase [NAD(+)], cytoplasmic (Gpd1l)
2. Glycerol 3-phosphate + cis-Vaccenoyl-CoA => Coenzyme A + LPA(18:1(11Z)/0:0); enzyme: Glycerol-3-phosphate acyltransferase 2, mitochondrial (Gpat2)
3. LPA(18:1(11Z)/0:0) + cis-Vaccenoyl-CoA => Coenzyme A + PA(18:1(11Z)/18:1(11Z)); enzyme: 1-acylglycerol-3-phosphate O-acyltransferase 1
4. Transport: PA(18:1(11Z)/18:1(11Z)) [Mitochondrial Outer Membrane] => PA(18:1(11Z)/18:1(11Z)) [Mitochondrial Inner Membrane]
5. Cytidine triphosphate + PA(18:1(11Z)/18:1(11Z)) => Pyrophosphate + CDP-DG(18:1(11Z)/18:1(11Z)); enzyme: Phosphatidate cytidylyltransferase (Cds2); EC 2.7.7.41
6. CDP-DG(18:1(11Z)/18:1(11Z)) + Glycerol 3-phosphate => Cytidine monophosphate + PGP(18:1(11Z)/18:1(11Z)); enzyme: CDP-diacylglycerol--glycerol-3-phosphate 3-phosphatidyltransferase (Pgs1); EC 2.7.8.5
7. Water + PGP(18:1(11Z)/18:1(11Z)) => Phosphate + PG(18:1(11Z)/18:1(11Z)); enzyme: Phosphatidylglycerophosphatase and protein-tyrosine phosphatase 1 (Ptpmt1)
8. CDP-DG(22:5(7Z,10Z,13Z,16Z,19Z)/16:1(9Z)) + PG(18:1(11Z)/18:1(11Z)) => Cytidine monophosphate + CL(18:1(11Z)/18:1(11Z)/22:5(7Z,10Z,13Z,16Z,19Z)/16:1(9Z)); enzyme: Cardiolipin synthase (CMP-forming) (Crls1)

## Linked pathways
Glycolysis via Dihydroxyacetone phosphate

## Proteins
Phosphatidate cytidylyltransferase (Cds2, G3V8W2); Phosphatidylglycerophosphatase and protein-tyrosine phosphatase 1 (Ptpmt1, G3V7B6); CDP-diacylglycerol--glycerol-3-phosphate 3-phosphatidyltransferase (Pgs1, D4A5W8); Cardiolipin synthase (CMP-forming) (Crls1, Q5U2V5); Glycerol-3-phosphate dehydrogenase [NAD(+)] (Gpd1l, D3ZAP9); Glycerol-3-phosphate acyltransferase 2, mitochondrial (Gpat2, D3ZI76); 1-acylglycerol-3-phosphate O-acyltransferase 1

## Metabolites
CDP-DG(18:1(11Z)/18:1(11Z)); CDP-DG(22:5(7Z,10Z,13Z,16Z,19Z)/16:1(9Z)); CL(18:1(11Z)/18:1(11Z)/22:5(7Z,10Z,13Z,16Z,19Z)/16:1(9Z)); Coenzyme A; Cytidine monophosphate; Cytidine triphosphate; Dihydroxyacetone phosphate; Glycerol 3-phosphate; Hydrogen Ion; LPA(18:1(11Z)/0:0); NAD; NADH; PA(18:1(11Z)/18:1(11Z)); PG(18:1(11Z)/18:1(11Z)); PGP(18:1(11Z)/18:1(11Z)); Phosphate; Pyrophosphate; Water; cis-Vaccenoyl-CoA